2702.167 (emmamglass/bacterialvaginosis_interactions), a genome-scale metabolic model of Gardnerella vaginalis: subsystems with one or two reactions
The model file names no subsystems; reactions are grouped by the subsystem or pathway that their identifiers have in BiGG, VMH, KEGG or MetaCyc, so a group may be only a fragment of its pathway.
Identifiers like gvg:HMPREF0421_20065 are KEGG genes, often of other species, which seem to stand in for this genome's matching genes.

Aminoacyl-tRNA biosynthesis
1. Glu-Trna(Gln):L-Glutamine Amido-Ligase(Adp-Forming), EC 6.3.5.7
   ATP + L-Glutamine + Glu-tRNA(Gln) + H2O ⇌ ADP + Gln-tRNA(Gln) + Phosphate + L-Glutamate + H+  (cytosol)
   Genes: gvg:HMPREF0421_20065 or gvg:HMPREF0421_20064 or gva:HMPREF0424_0106
2. Asp-tRNA(Asn):L-glutamine amido-ligase (ADP-forming), EC 6.3.5.6
   Asn-tRNA(Asn) + ADP + Phosphate + L-Glutamate + 2 H+ ⇌ Asp-tRNA(Asn) + H2O + ATP + L-Glutamine  (cytosol)
   Genes: gvg:HMPREF0421_20065 or gvg:HMPREF0421_20064 or gva:HMPREF0424_0106

N-Glycan biosynthesis
1. GDPmannose:dolichyl-phosphate O-beta-D-mannosyltransferase, EC 2.4.1.83
   GDP-mannose + Dolichyl phosphate + H+ ⇌ Dolichyl phosphate D-mannose + GDP  (cytosol)
   Genes: clg:Calag_0379

Butanoate metabolism
1. 4-Hydroxybutanoate:NAD+ oxidoreductase, EC 1.1.1.61, 1.2.1.16
   NADH + 4-Oxobutanoate + H+ ⇌ NAD + 4-Hydroxybutanoate  (cytosol)
   Genes: gvh:HMPREF9231_0570
2. butanal dehydrogenase, EC 1.2.1.10, 1.2.1.57, 1.2.1.87
   Butanal + NAD + CoA ⇌ NADH + H+ + Butyryl-CoA  (cytosol)
   Genes: gvh:HMPREF9231_0240

Sulfur metabolism
1. alkanesulfonate, reduced-FMN:oxygen oxidoreductase, EC 1.14.14.5
   Alkanesulfonate + O2 + FMNH2 ⇌ FMN + Sulfite + RCHO + H2O  (cytosol)
   Genes: pam:PANA_1376

Citrate cycle (TCA cycle)
1. Fumarate Hydratase, EC 4.2.1.2
   L-Malate ⇌ H2O + Fumarate  (cytosol)
   Genes: ccv:CCV52592_0433
2. Complex_II, EC 1.3.5.1
   Succinate + Q ⇌ QH2 + Fumarate  (cytosol)
   Genes: gvg:HMPREF0421_20564 or gvh:HMPREF9231_0611

D-Alanine metabolism
1. ALAR, EC 5.1.1.1
   L-Alanine ⇌ D-Alanine  (cytosol)
   Genes: rrs:RoseRS_2559 or gvh:HMPREF9231_0659
2. ALAALAr, EC 6.3.2.4
   ATP + 2 D-Alanine → Ala-Ala + ADP + Phosphate + H+  (cytosol)
   Genes: gvg:HMPREF0421_20313

Pentose and glucuronate interconversions
1. 2-Dehydro-3-Deoxy-D-Pentonate Glycolaldehyde-Lyase (Pyruvate-Forming), EC 4.1.2.28
   2-Dehydro-3-deoxy-D-xylonate ⇌ Glycolaldehyde + Pyruvate  (cytosol)
   Genes: est:DN752_12410 or gvh:HMPREF9231_0874
2. GALU, EC 2.7.7.9
   UTP + Glucose-1-phosphate ⇌ PPi + UDP-glucose  (cytosol)
   Genes: gvh:HMPREF9231_0746

Tryptophan metabolism
1. Acetyl-CoA:aralkylamine N-acetyltransferase, EC 2.3.1.87
   Serotonin + Acetyl-CoA → N-Acetylserotonin + CoA + H+  (cytosol)
   Genes: sff:FOB90_08355
2. Indole Acetamide Hydrolase, EC 3.5.1.4
   Indole-3-acetamide + H2O → Indoleacetate + NH3  (cytosol)
   Genes: vei:Veis_0353 or lagg:B0E33_10030

Chloroalkane and chloroalkene degradation
1. Reduced Ferredoxin:Acetylene Oxidoreductase (Atp-Hydrolysing), EC 1.18.6.1
   Ethyne + H2O + ATP + H+ + Reducedferredoxin ⇌ Ethylene + ADP + Phosphate + Oxidizedferredoxin  (cytosol)
   Genes: cyp:PCC8801_1785 or mmob:F6R98_04795
2. cis-3-Chloro-2-propene-1-ol:NAD+ oxidoreductase, EC 1.1.1.1
   cis-3-Chloro-2-propene-1-ol + NAD ⇌ cis-3-Chloroallyl aldehyde + NADH + H+  (cytosol)
   Genes: gvg:HMPREF0421_20841 or gvh:HMPREF9231_0240

Methane metabolism
1. carbon-monoxide,water:ferredoxin oxidoreductase, EC 1.2.7.4
   CO2 + 3 H+ + Reducedferredoxin ⇌ CO + H2O + Oxidizedferredoxin  (cytosol)
   Genes: cthm:CFE_0172
2. Fructose-Bisphosphate Aldolase, Putative, EC 4.1.2.13
   Glycerone-phosphate + Glyceraldehyde3-phosphate ⇌ D-fructose-1,6-bisphosphate  (cytosol)
   Genes: gvg:HMPREF0421_20056

Fatty Acid Degradation
1. Acetyl-Coa C-Acyltransferase, Putative / 3-Ketoacyl-Coa Thiolase, Putative, EC 2.3.1.9
   2 Acetyl-CoA ⇌ Acetoacetyl-CoA + CoA  (cytosol)
   Genes: gvh:HMPREF9231_0432
2. primary_alcohol:NAD+ oxidoreductase, EC 1.1.1.1, 1.1.1.71
   1-Alcohol + NAD ⇌ NADH + H+ + RCHO  (cytosol)
   Genes: gvg:HMPREF0421_20841 or gvh:HMPREF9231_0240

Fatty acid elongation
1. Acetyl-Coa C-Acyltransferase, Putative / 3-Ketoacyl-Coa Thiolase, Putative, EC 2.3.1.16, 2.3.1.9
   Butyryl-CoA + Acetyl-CoA ⇌ 3-Oxohexanoyl-CoA + CoA  (cytosol)
   Genes: gvh:HMPREF9231_0432

Biotin metabolism
1. Biotin:CoA ligase (AMP-forming), EC 6.2.1.11, 6.3.4.10, 6.3.4.11
   BIOT + ATP → Biotinyl-5-AMP + PPi  (cytosol)
   Genes: gvh:HMPREF9231_1192 or dga:DEGR_01000
2. Biotinyl-5'-AMP:apo-[carboxylase] ligase (AMP-forming), EC 6.3.4.10, 6.3.4.11, 6.3.4.15
   Apo-[carboxylase] + Biotinyl-5-AMP ⇌ Holo-[carboxylase] + AMP + 2 H+  (cytosol)
   Genes: gvh:HMPREF9231_1192 or dga:DEGR_01000

Styrene degradation
1. Acrylamidase, EC 3.5.1.4
   Acrylamide + H2O → Acrylate + NH3  (cytosol)
   Genes: vei:Veis_0353 or lagg:B0E33_10030

Biosynthesis of ansamycins
1. 1-deoxy-1-imino-D-erythrose 4-phosphate synthase, EC 2.2.1.1
   Aminofructose 6-phosphate + ribose-5-phosphate ⇌ Iminoerythrose 4-phosphate + Sedoheptulose7-phosphate  (cytosol)
   Genes: apv:Apar_0129 or gva:HMPREF0424_0902

Glutathione metabolism
1. Cytosol Aminopeptidase, EC 3.4.11.1, 3.4.11.2, 3.4.11.23
   R-S-Cysteinylglycine + H2O ⇌ R-S-Alanine + Glycine  (cytosol)
   Genes: gvg:HMPREF0421_21190
2. L-cysteinylglycine dipeptidase, EC 3.4.11.1, 3.4.11.2, 3.4.11.23
   Cys-Gly + H2O ⇌ L-Cysteine + Glycine  (cytosol)
   Genes: gvg:HMPREF0421_21190

enterobacterial common antigen biosynthesis
1. Udp-N-Acetyl-D-Glucosamine:Undecaprenyl-Phosphate N-Acetyl-D-Glucosamine Phosphotransferase, EC 2.7.8.33
   UDP-N-acetylglucosamine + Undecaprenylphosphate ⇌ Undecaprenyl diphospho N-acetyl-glucosamine + UMP  (cytosol)
   Genes: gvg:HMPREF0421_20944

Cyanoamino acid metabolism
1. (R)-Prunasin beta-D-glucohydrolase, EC 3.2.1.118
   H2O + (R)-Prunasin ⇌ Mandelonitrile + ALPHA-D-GLUCOSE  (cytosol)
   Genes: now:GBF35_11770
2. amygdalin beta-glucosidase, EC 3.2.1.117
   (R)-Prunasin + ALPHA-D-GLUCOSE ⇌ (R)-Amygdalin + H2O  (cytosol)
   Genes: now:GBF35_11770

Phenylpropanoid biosynthesis
1. Beta-D-Glucosyl-2-Coumarinate Glucohydrolase, EC 3.2.1.21
   beta-D-Glucosyl-2-coumarinate + H2O ⇌ 2-Coumarinate + beta-D-Glucose  (cytosol)
   Genes: now:GBF35_11770

Steroid hormone biosynthesis
1. Estrone 3-sulfate sulfohydrolase, EC 3.1.6.1, 3.1.6.2
   Estrone 3-sulfate + H2O → Estrone + Sulfate + H+  (cytosol)
   Genes: vir:X953_15095

Butirosin and neomycin biosynthesis
1. FMN reductase, EC 1.5.1.-, 1.5.1.29, 1.5.1.38
   NADPH + FMN + H+ ⇌ NADP + FMNH2  (cytosol)
   Genes: gvh:HMPREF9231_0112

S-methyl-5'-thioadenosine degradation III
1. S-Methyl-5'-Thioadenosine Amidohydrolase, EC 3.5.4.31
   H2O + H+ + 5-Methylthioadenosine ⇌ 5'-Deoxy-5'-methylthioinosine + NH3  (cytosol)
   Genes: tgg:A3K92_09005

molybdenum cofactor biosynthesis
1. Adenylyl-Molybdopterin:Molybdate Molybdate Transferase (Amp-Forming), EC 2.10.1.1
   Molybdate + 5'-O-{[({[(5aR,8R,9aR)-2-amino-4-oxo-6-sulfanyl-7-sulfido-3,5,5a,8,9a,10-hexahydro-4H-pyrano[3,2-g]pteridin-8-yl]methoxy}phosphinato)oxy]phosphinato}adenosine + H+ ⇌ Mo-molybdopterin + H2O + AMP  (cytosol)
   Genes: aai:AARI_04680 or iva:Isova_2221

superpathway of seleno-compound metabolism
1. O3-Acetyl-L-serine acetate-lyase (adding hydrogen sulfide), EC 2.5.1.47
   O-Acetyl-L-serine + Selenide ⇌ Selenocysteine + Acetate  (cytosol)
   Genes: gvg:HMPREF0421_21031 or pfla:Pflav_073950

cyanate degradation
1. Carbonic acid hydro-lyase, EC 4.2.1.1
   H+ + H2CO3 ⇌ H2O + CO2  (cytosol)
   Genes: gvh:HMPREF9231_0030

Histidine metabolism
1. 5-Amino-2-oxopentanoate:2-oxoglutarate aminotransferase, EC 2.6.1.9
   imidazole acetol-phosphate + L-Glutamate ⇌ L-histidinol-phosphate + 2-Oxoglutarate  (cytosol)
   Genes: gvh:HMPREF9231_0222

Glycosphingolipid biosynthesis - ganglio series
1. N-Acetyl-D-galactosaminyl-(N-acetylneuraminyl)-D-galactosyl-D- glucosylceramide N-acetylhexosaminohydrolase, EC 3.2.1.52
   GM2 + H2O ⇌ N-Acetyl-beta-D-galactosamine + GM3  (cytosol)
   Genes: gdj:Gdia_1396

Ascorbate and aldarate metabolism
1. rxn07486, EC 2.7.1.69
   L-Ascorbate + Protein N-pros-phosphohistidine ⇌ L-Ascorbate 6-phosphate + Protein histidine  (cytosol)
   Genes: gvh:HMPREF9231_0676

lactose degradation II
1. 3-Ketolactose Hydrolase, EC 3.2.1.23
   3-Ketolactose + H2O ⇌ 3-Keto-beta-D-galactose + beta-D-Glucose  (cytosol)
   Genes: lrs:PX52LOC_03356

base-degraded thiamine salvage
1. 4-amino-5-aminomethyl-2-methylpyrimidine aminohydrolase, EC 3.5.99.2
   NH3 + Toxopyrimidine → (4-amino-2-methylpyrimidin-5-yl)methanaminium + H2O + H+  (cytosol)
   Genes: gvh:HMPREF9231_0569

Naphthalene degradation
1. Alcohol:Nad+ Oxidoreductase, EC 1.1.1.1
   (2-Naphthyl)methanol + NAD ⇌ 2-Naphthaldehyde + NADH + H+  (cytosol)
   Genes: gvg:HMPREF0421_20841 or gvh:HMPREF9231_0240
2. 1-Hydroxymethylnaphthalene:Nad+ Oxidoreductase, EC 1.1.1.1
   1-Naphthalenemethanol + NAD ⇌ 1-Naphthaldehyde + NADH + H+  (cytosol)
   Genes: gvg:HMPREF0421_20841 or gvh:HMPREF9231_0240

Retinol metabolism
1. Retinol Dehydrogenase, EC 1.1.1.1, 1.1.1.105
   Retinol + NAD ⇌ Retinal + NADH + H+  (cytosol)
   Genes: gvg:HMPREF0421_20841

Chlorocyclohexane and chlorobenzene degradation
1. Chloroacetic acid halidohydrolase, EC 3.8.1.2, 3.8.1.3
   Chloroacetic acid + H2O ⇌ Cl- + H+ + Glycolate  (cytosol)
   Genes: gvg:HMPREF0421_20683

Limonene and pinene degradation
1. 4-isopropenyl-7-methyloxepan-2-one lactonohydrolase, EC 3.1.1.83
   (4S,7R)-4-Isopropenyl-7-methyl-2-oxo-oxepanone + H2O → (3S)-6-Hydroxy-3-isopropenyl-heptanoate + H+  (cytosol)
   Genes: lmoi:VV02_08280

Caprolactam degradation
1. epsilon-Caprolactone lactonohydrolase, EC 3.1.1.-, 3.1.1.17
   2-Oxepanone + H2O → 6-Hydroxyhexanoate + H+  (cytosol)
   Genes: lmoi:VV02_08280

Inositol phosphate metabolism
1. 1D-myo-Inositol 1-phosphate phosphohydrolase, EC 3.1.3.25
   Inositol 1-phosphate + H2O → L-Inositol + Phosphate  (cytosol)
   Genes: gvg:HMPREF0421_20796
2. 1D-myo-Inositol 4-phosphate phosphohydrolase, EC 3.1.3.25
   Inositol 4-phosphate + H2O → Phosphate + L-Inositol  (cytosol)
   Genes: gvg:HMPREF0421_20796

Synthesis and degradation of ketone bodies
1. Hydroxymethylglutaryl Coa Synthase, Mitochondrial, EC 2.3.3.10, 4.1.3.5
   H2O + Acetyl-CoA + Acetoacetyl-CoA → CoA + H+ + HMG-CoA  (cytosol)
   Genes: gvg:HMPREF0421_21109

archaetidylserine and archaetidylethanolamine biosynthesis
1. rxn46348_c, EC 1.3.1.101
   8 NAD(P)+ + (2S)-2,3-bis{[(3R,7R,11R)-3,7,11,15-tetramethylhexadecyl]oxy}propyl phosphate ⇌ 2,3-Bis-O-(geranylgeranyl)glycerol 1-phosphate + 8 NADH-P-OR-NOP + 8 H+  (cytosol)
2. rxn45744_c
   16 Oxidized-ferredoxins + (2S)-2,3-bis{[(3R,7R,11R)-3,7,11,15-tetramethylhexadecyl]oxy}propyl phosphate ⇌ 16 H+ + 2,3-Bis-O-(geranylgeranyl)glycerol 1-phosphate + 16 Reduced-ferredoxins  (cytosol)

Carotenoid biosynthesis
1. 4,4'-Diapophytoene:Fad Oxidoreductase, EC 1.3.8.2
   Dehydrosqualene → 4,4'-Diaponeurosporene + 6 H+  (cytosol)
2. 4,4'-Diapophytoene:Fad Oxidoreductase, EC 1.3.8.o
   3 FADH2 + 4,4'-Diaponeurosporene → 3 FAD + Dehydrosqualene  (cytosol)

hypotaurine degradation
1. rxn42436_c, EC 2.6.1.77
   Hypotaurine + Pyruvate ⇌ 2-sulfinoacetaldehyde + L-Alanine  (cytosol)
2. rxn44232_c
   H2O + 2-sulfinoacetaldehyde ⇌ Acetaldehyde + Sulfite  (cytosol)

superpathway of phospholipid biosynthesis I (bacteria)
1. Acyl-Coa:Sn-Glycerol-3-Phosphate 1-O-Acyltransferase, EC 2.3.1.15
   strcoa + Glycerol-3-phosphate ⇌ 1-octadecanoyl-sn-glycerol 3-phosphate + CoA  (cytosol)

L-methionine biosynthesis IV (archaea)
1. rxn41427_c, EC 2.8.1.m
   3 H+ + H2S + L-Aspartate4-semialdehyde + 2 Reduced-ferredoxins ⇌ H2O + Homocysteine + 2 Oxidized-ferredoxins  (cytosol)

L-proline biosynthesis II (from arginine)
1. Citrullinase, EC 3.5.1.20
   H2O + 2 H+ + Citrulline ⇌ CO2 + NH3 + Ornithine  (cytosol)

pyoverdine I biosynthesis
1. rxn42091_c
   L-Lysine + L-2,4-Diaminobutyrate + 2 N5-formyl-N5-hydroxy-L-ornithine + 11 ATP + L-Glutamate + L-Arginine + 2 L-Serine + L-Tyrosine + 2 L-Threonine ⇌ ferribactin + H2O + 11 PPi + 11 AMP + 22 H+  (cytosol)
2. RXN-11126
   2 N5-formyl-N5-hydroxy-L-ornithine + L-Glutamate + L-Lysine + L-Arginine + 2 L-Serine + L-Tyrosine + 2 L-Threonine + L-2,4-Diaminobutyrate ⇌ ferribactin + 12 H2O  (cytosol)

cellulose degradation I (cellulosome)
1. rxn46555_c
   3 H2O + Cellotetraose ⇌ 4 D-Glucose  (cytosol)

indole-3-acetate degradation
1. Anthranilate Hydroxylase, EC 1.14.12.1
   O2 + 3 H+ + Anthranilate + NADH-P-OR-NOP ⇌ CO2 + NH3 + Catechol + NAD(P)+  (cytosol)

superpathway of ergosterol biosynthesis I
1. squalene synthase, EC 2.5.1.21
   2 Farnesyldiphosphate + NADH-P-OR-NOP ⇌ 2 PPi + H+ + Supraene + NAD(P)+  (cytosol)

poly(ribitol phosphate) wall teichoic acid biosynthesis I (B. subtilis)
1. Udp-N-Acetyl-D-Mannosamine:N-Acetyl-Beta-D-Glucosaminyldiphosphoundecaprenol Beta-1,4-N-Acetylmannosaminyltransferase, EC 2.4.1.187
   Undecaprenyl diphospho N-acetyl-glucosamine + UDP-N-acetyl-D-mannosamine ⇌ N-Acetyl-beta-D-mannosaminyl-1,4-N-acetyl-D- glucosaminyldiphosphoundecaprenol + UDP  (cytosol)

fructoselysine and psicoselysine degradation
1. rxn11510, EC 2.7.1.-, 2.7.1.218
   ATP + fructoselysine ⇌ Fructoselysine 6-phosphate + ADP + H+  (cytosol)
2. R08125, EC 3.5.-.-
   Fructoselysine 6-phosphate + H2O ⇌ L-Lysine + beta-D-Glucose 6-phosphate  (cytosol)

assimilatory sulfate reduction II
1. SULFITE-REDUCTASE-FERREDOXIN-RXN, EC 1.8.7.1
   3 H2O + H2S + 6 Oxidized-ferredoxins ⇌ 6 H+ + Sulfite + 6 Reduced-ferredoxins  (cytosol)

iron reduction and absorption
1. RXN-9458.ce
   2 Fe2+ [extracellular] ⇌ 2 Fe2+ [cytosol]

nitrogen fixation I (ferredoxin)
1. NITROGENASE-RXN, EC 1.18.6.1
   16 H2O + 16 ATP + N2 + 8 Reduced-ferredoxins ⇌ 16 ADP + 16 Phosphate + 2 NH3 + 6 H+ + H2 + 8 Oxidized-ferredoxins  (cytosol)

nitrite-dependent anaerobic methane oxidation
1. R09996
   2 NO ⇌ O2 + N2  (cytosol)

hydrogen production I
1. bifurcating [FeFe] hydrogenase, EC 1.12.1.4
   NAD + 2 H2 + 2 Oxidized-ferredoxins ⇌ NADH + 3 H+ + 2 Reduced-ferredoxins  (cytosol)

nitrogen fixation II (flavodoxin)
1. Reduced Flavodoxin:Dinitrogen Oxidoreductase (Atp-Hydrolysing), EC 1.19.6.1
   H2O + ATP + 7 H+ + N2 + 6 Reduced-flavodoxins ⇌ ADP + Phosphate + 2 NH3 + 6 Oxidized-flavodoxins  (cytosol)